Methionine and cysteine metabolism in Lactobacillus curvatus JCM 1096 DSM 20019
Subsystem of AGORA2 Lactobacillus curvatus JCM 1096 DSM 20019, a genome-scale metabolic model of Lactobacillus curvatus JCM 1096 DSM 20019, version 2.01. It holds 5 reactions and 5 genes.
Reactions are grouped by the subsystem they have in other AGORA2 strains.

1. S-adenosylhomocysteine nucleosidase reversible, EC 3.2.2.9
   S-Adenosyl-L-homocysteine + Water <=> Adenine + S-Ribosyl-L-homocysteine  (cytoplasm)
   Genes: FC08_RS07730 and FC08_RS07730

2. ribosylhomocysteinase, EC 4.4.1.21
   Water + S-Ribosyl-L-homocysteine => L-homocysteine + D-ribose  (cytoplasm)

3. L-methionine-S-oxide reductase, reversible, EC 1.8.4.13, 1.8.4.14
   L-Methionine Sulfoxide + Reduced thioredoxin <=> Water + L-methionine + Oxidized thioredoxin  (cytoplasm)
   Genes: FC08_RS02545

4. Methionine Adenosyltransferase, EC 2.5.1.6
   ATP + Water + L-methionine => S-Adenosyl-L-methionine + hydrogenphosphate + Diphosphate  (cytoplasm)
   Genes: FC08_RS01505

5. L-Serine Ammonia-Lyase Ec:4.3.1.17
   L-serine => Ammonium + Pyruvate  (cytoplasm)
   Genes: FC08_RS05495 and FC08_RS05500

Genes: FC08_RS07730, FC08_RS01505, FC08_RS02545, FC08_RS05495, FC08_RS05500